Path2Models BMID000000140945: D-Glutamine and D-glutamate metabolism
Organism: Streptococcus pyogenes M1 GAS
5 reactions and 9 genes.
The model assigns no subsystems; reactions are grouped by the KEGG pathway of their KEGG reaction, so a group may be only a fragment of its pathway. Arrows are two-way because the pipeline did not curate directions.

- H(+) + ADP + phosphate + UDP-N-acetylmuramoyl-L-alanyl-D-glutamate(4-) <=> UDP-N-acetylmuramoyl-L-alaninate(3-) + ATP + D-glutamate in the intracellular. UDP-N-acetylmuramoyl-L-alanine:D-glutamate ligase(ADP-forming) (EC 6.3.2.9), encoded by SPy_1525 or MetaCyc_GJ81_1256_MONOMER. KEGG R02783.
- L-glutamate <=> D-glutamate in the intracellular. glutamate racemase (EC 5.1.1.3), encoded by SPy_0361 or MetaCyc_GJ81_319_MONOMER. KEGG R00260.
- H(+) + UDP-N-acetylmuramoyl-L-alaninate(3-) + ADP + phosphate <=> ATP + L-alanine zwitterion + UDP-N-acetyl-alpha-D-muramate in the intracellular. UDP-N-acetylmuramate:L-alanine ligase (ADP-forming) (EC 6.3.2.8), encoded by SPy_0345 or MetaCyc_GJ81_308_MONOMER. KEGG R03193.
- H2O + L-glutamine zwitterion <=> NH4(+) + L-glutamate in the intracellular. L-Glutamine amidohydrolase (EC 1.4.1.13, 1.4.7.1, 3.5.1.2, 3.5.1.38, 4.3.3.6, 6.3.5.4, 6.3.5.5), encoded by SPy_1877 or MetaCyc_GJ81_684_MONOMER or MetaCyc_GJ81_685_MONOMER. KEGG R00256.
- H2O + NAD(+) + L-glutamate <=> H(+) + NADH(2-) + NH4(+) + 2-oxoglutarate in the intracellular. L-glutamate:NAD+ oxidoreductase (deaminating) (EC 1.4.1.2, 1.4.1.3, 1.4.1.4), no gene assigned. KEGG R00243.

Genes: SPy_0345, MetaCyc_GJ81_308_MONOMER, SPy_1525, MetaCyc_GJ81_1256_MONOMER, SPy_0361, MetaCyc_GJ81_319_MONOMER, SPy_1877, MetaCyc_GJ81_684_MONOMER, MetaCyc_GJ81_685_MONOMER